De Novo Triacylglycerol Biosynthesis TG(18:1(11Z)/20:3(8Z,11Z,14Z)/22:5(7Z,10Z,13Z,16Z,19Z)) (SMP0066291, PW067301)

Organism: Mus musculus
Category: Metabolic

Description
A triglyceride (TG, triacylglycerol, TAG, or triacylglyceride) is an ester derived from glycerol and three fatty acids. Triglycerides are the main constituents of body fat in humans and other animals, as well as vegetable fat. They are also present in the blood to enable the bidirectional transference of adipose fat and blood glucose from the liver, and are a major component of human skin oils (Wikipedia). De novo biosynthesis of triglycerides is also known as the phosphatidic acid pathway, and it is mainly associated with the liver and adipose tissue. All membrane-localized enzymes are coloured dark green in the image. First, dihydroxyacetone phosphate (or glycerone phosphate) from glycolysis is used by the cytosolic enzyme glycerol-3-phosphate dehydrogenase [NAD(+)] to synthesize sn-glycerol 3-phosphate. Second, the mitochondrial outer membrane enzyme glycerol-3-phosphate acyltransferase esterifies an acyl-group to the sn-1 position of sn-glycerol 3-phosphate to form 1-acyl-sn-glycerol 3-phosphate (lysophosphatidic acid or LPA). The next three steps are localized to the endoplasmic reticulum membrane. The enzyme 1-acyl-sn-glycerol-3-phosphate acyltransferase converts LPA into phosphatidic acid (1,2-diacyl-sn-glycerol 3-phosphate) by esterifying an acyl-group to the sn-2 position of the glycerol backbone. Next, magnesium-dependent phosphatidate phosphatase catalyzes the conversion of phosphatidic acid into diacylglycerol. Last, the enzyme diacylglycerol O-acyltransferase synthesizes triacylglycerol from diacylglycerol and a fatty acyl-CoA.

Proteins
Diacylglycerol O-acyltransferase 1 (Dgat1, Q9Z2A7); Glycerol-3-phosphate acyltransferase 1, mitochondrial (Gpam, Q61586); Phosphatidate phosphatase LPIN1 (Lpin1, Q91ZP3); 1-acyl-sn-glycerol-3-phosphate acyltransferase beta (Agpat2, Q8K3K7); Glycerol-3-phosphate dehydrogenase [NAD(+)], cytoplasmic (Gpd1, P13707)

Metabolites
Clupanodonoyl-CoA; Coenzyme A; DG(18:1(11Z)/20:3(8Z,11Z,14Z)/0:0); Dihomo-gamma-Linolenoyl-CoA; Dihydroxyacetone phosphate; Glycerol 3-phosphate; Hydrogen Ion; LPA(18:1(11Z)/0:0); NAD; NADH; PA(18:1(11Z)/20:3(8Z,11Z,14Z)); Phosphate; TG(18:1(11Z)/20:3(8Z,11Z,14Z)/22:5(7Z,10Z,13Z,16Z,19Z)); Water; cis-Vaccenoyl-CoA

Reactions and transport
1. NADH + Dihydroxyacetone phosphate + Hydrogen Ion => NAD + Glycerol 3-phosphate; catalyst: Glycerol-3-phosphate dehydrogenase [NAD(+)], cytoplasmic (Gpd1)
2. Glycerol 3-phosphate + cis-Vaccenoyl-CoA => Coenzyme A + LPA(18:1(11Z)/0:0); catalyst: Glycerol-3-phosphate acyltransferase 1, mitochondrial (Gpam)
3. Transport: LPA(18:1(11Z)/0:0) [Mitochondrial Outer Membrane] => LPA(18:1(11Z)/0:0) [Endoplasmic Reticulum Membrane]
4. Dihomo-gamma-Linolenoyl-CoA + LPA(18:1(11Z)/0:0) => Coenzyme A + PA(18:1(11Z)/20:3(8Z,11Z,14Z)); catalyst: 1-acyl-sn-glycerol-3-phosphate acyltransferase beta (Agpat2)
5. Water + PA(18:1(11Z)/20:3(8Z,11Z,14Z)) => DG(18:1(11Z)/20:3(8Z,11Z,14Z)/0:0) + Phosphate; catalyst: Phosphatidate phosphatase LPIN1 (Lpin1)
6. Clupanodonoyl-CoA + DG(18:1(11Z)/20:3(8Z,11Z,14Z)/0:0) => Coenzyme A + TG(18:1(11Z)/20:3(8Z,11Z,14Z)/22:5(7Z,10Z,13Z,16Z,19Z)); catalyst: Diacylglycerol O-acyltransferase 1 (Dgat1)

Linked pathways
Glycolysis via Dihydroxyacetone phosphate